One subsystem of AGORA2 Staphylococcus aureus HI049, a genome-scale metabolic model of Staphylococcus aureus HI049, version 2.01: 33 reactions and 33 genes.

reaction | equation | compartment | EC | gene rule | PMID
6-phospho-beta-glucosidase | H2O + Salicin 6-phosphate => 2-(Hydroxymethyl)phenol + D-Glucose 6-phosphate | cytosol | 3.2.1.86 | SUQ_RS16450 | -
alpha-D-Glucose 6-phosphate ketol-isomerase | D-Glucose 6-phosphate <=> beta-D-glucose 6-phosphate | cytosol | 5.3.1.9 | SUQ_RS06150 | -
beta-D-Glucose 6-phosphate ketol-isomerase | beta-D-glucose 6-phosphate <=> D-Fructose 6-phosphate | cytosol | 5.3.1.9 | SUQ_RS06150 | -
Phosphofructokinase | ATP + D-Fructose 6-phosphate => ADP + D-Fructose 1,6-bisphosphate + H+ | cytosol | 2.7.1.11 | 1156994.3.1192_22.peg | -
Fructose-Bisphosphate Aldolase | D-Fructose 1,6-bisphosphate <=> Dihydroxyacetone phosphate + Glyceraldehyde 3-phosphate | cytosol | 4.1.2.13 | 1156994.3.1601_5.peg or 1156994.3.2084_4.peg | -
Triose-Phosphate Isomerase | Dihydroxyacetone phosphate <=> Glyceraldehyde 3-phosphate | cytosol | 5.3.1.1 | 1156994.3.281_45.peg | -
Glyceraldehyde-3-Phosphate Dehydrogenase | Glyceraldehyde 3-phosphate + NAD+ + phosphate <=> 3-Phospho-D-glyceroyl phosphate + H+ + NADH | cytosol | 1.2.1.12, 1.2.1.59 | - | -
Acylphosphatase | 3-Phospho-D-glyceroyl phosphate + H2O => 3-Phospho-D-glycerate + H+ + phosphate | cytosol | 3.6.1.7 | SUQ_RS08355 | -
Phosphoglycerate Kinase | 3-Phospho-D-glycerate + ATP <=> 3-Phospho-D-glyceroyl phosphate + ADP | cytosol | 2.7.2.3 | 1156994.3.280_30.peg | -
D-Glyceraldehyde-3-phosphate:NADP+ oxidoreductase(phosphorylating) | Glyceraldehyde 3-phosphate + NADP+ + phosphate <=> 3-Phospho-D-glyceroyl phosphate + H+ + NADPH | cytosol | 1.2.1.13, 1.2.1.59 | 1156994.3.1416_12.peg | -
Phosphoglycerate Mutase | D-Glycerate 2-phosphate <=> 3-Phospho-D-glycerate | cytosol | 5.4.2.1, 5.4.2.11, 5.4.2.12 | 1156994.3.1895_33.peg or 1156994.3.282_34.peg | -
Fructose-Bisphosphatase | D-Fructose 1,6-bisphosphate + H2O => D-Fructose 6-phosphate + phosphate | cytosol | 3.1.3.11 | 1156994.3.1993_9.peg | -
Glucose-6-Phosphate Isomerase | D-Glucose 6-phosphate <=> D-Fructose 6-phosphate | cytosol | 5.3.1.9 | 1156994.3.391_27.peg | -
Phosphoglucomutase | D-Glucose 1-phosphate <=> D-Glucose 6-phosphate | cytosol | 5.4.2.2, 5.4.2.5, 5.4.2.8 | - | -
Salicin 6 phosphate glucohydrolase | H2O + Salicin 6-phosphate => 2-(Hydroxymethyl)phenol + beta-D-glucose 6-phosphate | cytosol | 3.2.1.86 | SUQ_RS16450 | -
Arbutin 6-phosphate glucohydrolase | Arbutin 6-phosphate + H2O => D-Glucose 6-phosphate + Hydroquinone | cytosol | 3.2.1.86 | SUQ_RS16450 | -
Arbutin 6-phosphate glucohydrolase | Arbutin 6-phosphate + H2O => beta-D-glucose 6-phosphate + Hydroquinone | cytosol | 3.2.1.86 | SUQ_RS16450 | -
alcohol dehydrogenase (ethanol) | Ethanol + NAD+ <=> Acetaldehyde + H+ + NADH | cytosol | 1.1.1.1, 1.1.1.71 | SUQ_RS15445 or SUQ_RS04695 or SUQ_RS15905 | -
Aldehyde Dehydrogenase (Acetaldehyde, NAD) | Acetaldehyde + H2O + NAD+ => Acetate + 2 H+ + NADH | cytosol | 1.2.1.3, 1.2.1.5 | SUQ_RS11350 or SUQ_RS12260 | -
Acetyl Coenzyme A Synthetase | Acetate + ATP + CoA => Acetyl-CoA + AMP + Diphosphate | cytosol | 6.2.1.1 | SUQ_RS10230 | -
pyruvate dehydrogenase (dihydrolipoamide) reversible | S-Acetyldihydrolipoamide + CoA <=> Acetyl-CoA + dihydrolipoamide | cytosol | 2.3.1.12 | SUQ_RS06800 | -
pyruvate dehydrogenase (dihydrolipoamide dehydrogenase) | dihydrolipoamide + NAD+ => H+ + lipoamide + NADH | cytosol | 1.8.1.4 | SUQ_RS09225 or SUQ_RS06805 or SUQ_RS04600 | -
Thiamin diphosphate carboxylase | Acetaldehyde + Thiamine diphosphate <=> Hydroxy ethyl Thiamin diphosphate | cytosol | - | SUQ_RS16095 | -
aldehyde dehydrogenase D glyceraldehyde NAD | D-Glyceraldehyde + H2O + NAD+ => D-glycerate + 2 H+ + NADH | cytosol | - | SUQ_RS11350 or SUQ_RS12260 | -
6-phospho-beta-glucosidase | 6-Phospho-beta-D-glucosyl-(1,4)-D-glucose + H2O => D-Glucose 6-phosphate + D-glucose | cytosol | 3.2.1.86 | SUQ_RS16450 | -
aldose 1-epimerase (glucose), reversible | beta D-glucose <=> D-glucose | cytosol | 5.1.3.3 | SUQ_RS13335 | -
Hexokinase (D-Glucose:ATP) | ATP + D-glucose => ADP + D-Glucose 6-phosphate + H+ | cytosol | 2.7.1.1, 2.7.1.2 | SUQ_RS09365 | -
Enolase | D-Glycerate 2-phosphate <=> H2O + Phosphoenolpyruvate | cytosol | 4.2.1.11 | 1156994.3.283_3.peg | -
Pyruvate Kinase | ADP + H+ + Phosphoenolpyruvate => ATP + Pyruvate | cytosol | 2.7.1.40 | 1156994.3.1191_36.peg | -
L-Lactate Dehydrogenase | L-lactate + NAD+ <=> H+ + NADH + Pyruvate | cytosol | 1.1.1.27 | SUQ_RS16325 or SUQ_RS14620 | -
fructose-1-phosphate kinase | ATP + D-Fructose 1-phosphate => ADP + D-Fructose 1,6-bisphosphate + H+ | cytosol | 2.7.1.56 | SUQ_RS12645 and SUQ_RS05235 | -
ATPD-glucose 6-phosphotransferase | ATP + beta D-glucose => ADP + beta-D-glucose 6-phosphate + H+ | cytosol | 2.7.1.1 | SUQ_RS09365 | -
Phosphofructokinase | ATP + D-Tagatose 6-phosphate => ADP + H+ + D-Tagatose 1,6-biphosphate | cytosol | 2.7.1.11 | (SUQ_RS05235 and SUQ_RS12645) or SUQ_RS10060 | -

Subsystem: Glycolysis/gluconeogenesis